KBase model GCF_001315015.1: Fatty acid biosynthesis
Organism: Azospirillum brasilense
36 reactions and 41 genes.
The model file names no subsystems; reactions are grouped by the subsystem or pathway that their identifiers have in BiGG, VMH, KEGG or MetaCyc, so a group may be only a fragment of its pathway.

1. Butyryl-[acyl-carrier protein]:malonyl-CoA C-acyltransferase(decarboxylating, oxoacyl- and enoyl-reducing and thioester-hydrolysing) (rxn05353_c0), EC 1.3.1.10
   NADPH + 2 H+ + But-2-enoyl-[acyl-carrier protein] → NADP + Butyryl-ACP  (cytosol)
   Genes: AMK58_RS00145
   KEGG R04430

2. butyryl-[acyl-carrier protein]:malonyl-[acyl-carrier-protein] C-acyltransferase (decarboxylating) (rxn05346_c0), EC 2.3.1.179, 2.3.1.180, 2.3.1.41
   Butyryl-ACP + Malonyl-acyl-carrierprotein- → CO2 + 3-Oxohexanoyl-[acp] + ACP  (cytosol)
   Genes: AMK58_RS07415 and AMK58_RS25510 and AMK58_RS18310 and AMK58_RS18380 and AMK58_RS08260
   KEGG R04952

3. (3R)-3-Hydroxyhexanoyl-[acyl-carrier-protein]:NADP+ oxidoreductase (rxn05337_c0), EC 1.1.1.100, 2.3.1.85, 2.3.1.86
   NADP + D-3-Hydroxyhexanoyl-[acp] ⇌ NADPH + 3-Oxohexanoyl-[acp]  (cytosol)
   Genes: AMK58_RS25545 and AMK58_RS24930 and AMK58_RS03185 and AMK58_RS21200 and AMK58_RS15710 and AMK58_RS18315 and AMK58_RS08930 and AMK58_RS27790 and AMK58_RS26320 and AMK58_RS16000 and AMK58_RS09190 and AMK58_RS07405 and AMK58_RS15590 and AMK58_RS28020 and AMK58_RS23685 and AMK58_RS16180 and AMK58_RS22520 and AMK58_RS23835
   KEGG R04953

4. [Acyl-carrier-protein] acetyltransferase (rxn05458_c0)
   CoA + H+ + hexadecanoyl-acp ⇌ Palmitoyl-CoA + ACP  (cytosol)
   Genes: AMK58_RS07400

5. Malonyl-CoA:[acyl-carrier-protein] S-malonyltransferase (rxn05465_c0), EC 2.3.1.39, 2.3.1.85, 2.3.1.86
   H+ + Malonyl-CoA + ACP ⇌ CoA + Malonyl-acyl-carrierprotein-  (cytosol)
   Genes: AMK58_RS07400
   KEGG R01626

6. hexanoyl-[acyl-carrier protein]:malonyl-[acyl-carrier-protein] C-acyltransferase (decarboxylating) (rxn05350_c0), EC 2.3.1.179, 2.3.1.180, 2.3.1.41
   H+ + Hexanoyl-ACP + Malonyl-acyl-carrierprotein- → CO2 + 3-oxooctanoyl-acp + ACP  (cytosol)
   Genes: AMK58_RS07415 and AMK58_RS25510 and AMK58_RS18310 and AMK58_RS18380 and AMK58_RS08260
   KEGG R04957

7. (3R)-3-Hydroxyoctanoyl-[acyl-carrier-protein]:NADP+ oxidoreductase (rxn05341_c0), EC 1.1.1.100, 2.3.1.85, 2.3.1.86
   NADP + (R)-3-Hydroxyoctanoyl-[acyl-carrier protein] ⇌ NADPH + H+ + 3-oxooctanoyl-acp  (cytosol)
   Genes: AMK58_RS25545 and AMK58_RS03185 and AMK58_RS24930 and AMK58_RS21200 and AMK58_RS15710 and AMK58_RS18315 and AMK58_RS08930 and AMK58_RS27790 and AMK58_RS26320 and AMK58_RS16000 and AMK58_RS09190 and AMK58_RS07405 and AMK58_RS15590 and AMK58_RS28020 and AMK58_RS23685 and AMK58_RS16180 and AMK58_RS22520 and AMK58_RS23835
   KEGG R04536

8. acetyl-CoA:[acyl-carrier-protein] S-acetyltransferase (rxn05349_c0), EC 2.3.1.179, 2.3.1.180, 2.3.1.38
   Acetyl-CoA + ACP ⇌ CoA + Acetyl-ACP  (cytosol)
   Genes: AMK58_RS07415 and AMK58_RS25510 and AMK58_RS18310 and AMK58_RS18380 and AMK58_RS08260
   KEGG R01624

9. Acyl-[acyl-carrier-protein]:malonyl-[acyl-carrier-protein] C-acyltransferase (decarboxylating) (rxn05347_c0), EC 2.3.1.179, 2.3.1.180, 2.3.1.41
   Malonyl-acyl-carrierprotein- + Acetyl-ACP → CO2 + Acetoacetyl-ACP + ACP  (cytosol)
   Genes: AMK58_RS07415 and AMK58_RS25510 and AMK58_RS18310 and AMK58_RS18380 and AMK58_RS08260
   KEGG R04355

10. (3R)-3-Hydroxybutanoyl-[acyl-carrier protein]:NADP+ oxidoreductase (rxn05339_c0), EC 1.1.1.100, 2.3.1.85, 2.3.1.86
   NADP + (R)-3-Hydroxybutanoyl-[acyl-carrier protein] ⇌ NADPH + Acetoacetyl-ACP  (cytosol)
   Genes: AMK58_RS24930 and AMK58_RS03185 and AMK58_RS25545 and AMK58_RS21200 and AMK58_RS15710 and AMK58_RS18315 and AMK58_RS08930 and AMK58_RS09190 and AMK58_RS26320 and AMK58_RS16000 and AMK58_RS27790 and AMK58_RS07405 and AMK58_RS28020 and AMK58_RS15590 and AMK58_RS23685 and AMK58_RS16180 and AMK58_RS22520 and AMK58_RS23835
   KEGG R04533

11. fatty-acyl-ACP synthase (n-C14:0ACP), mitochondrial (rxn09436_c0)
   H2O + 2 NADP + CO2 + Myristoyl-ACP + ACP → 2 NADPH + 2 H+ + Dodecanoyl-ACP + Malonyl-acyl-carrierprotein-  (cytosol)

12. dodecanoyl-[acyl-carrier-protein]:malonyl-[acyl-carrier-protein] C-acyltransferase (decarboxylating) (rxn05345_c0), EC 2.3.1.179, 2.3.1.180, 2.3.1.41
   Dodecanoyl-ACP + Malonyl-acyl-carrierprotein- → CO2 + 3-oxotetradecanoyl-acp + ACP  (cytosol)
   Genes: AMK58_RS07415 and AMK58_RS25510 and AMK58_RS18310 and AMK58_RS18380 and AMK58_RS08260
   KEGG R04726

13. (3R)-3-Hydroxytetradecanoyl-[acyl-carrier-protein]:NADP+ oxidoreductase (rxn05342_c0), EC 1.1.1.100, 2.3.1.85, 2.3.1.86
   NADP + HMA ⇌ NADPH + 3-oxotetradecanoyl-acp  (cytosol)
   Genes: AMK58_RS25545 and AMK58_RS03185 and AMK58_RS24930 and AMK58_RS21200 and AMK58_RS15710 and AMK58_RS18315 and AMK58_RS08930 and AMK58_RS09190 and AMK58_RS27790 and AMK58_RS26320 and AMK58_RS16000 and AMK58_RS07405 and AMK58_RS28020 and AMK58_RS15590 and AMK58_RS23685 and AMK58_RS16180 and AMK58_RS22520 and AMK58_RS23835
   KEGG R04566

14. Decanoyl-[acyl-carrier protein]:malonyl-[acyl-carrier-protein] C-acyltransferase (decarboxylating) (rxn05348_c0), EC 2.3.1.179, 2.3.1.180, 2.3.1.41
   Decanoyl-ACP + Malonyl-acyl-carrierprotein- → CO2 + 3-oxododecanoyl-acp + ACP  (cytosol)
   Genes: AMK58_RS07415 and AMK58_RS25510 and AMK58_RS18310 and AMK58_RS18380 and AMK58_RS08260
   KEGG R04963

15. (3R)-3-Hydroxydodecanoyl-[acyl-carrier-protein]:NADP+ oxidoreductase (rxn05340_c0), EC 1.1.1.100, 2.3.1.85, 2.3.1.86
   NADP + D-3-Hydroxydodecanoyl-[acp] ⇌ NADPH + 3-oxododecanoyl-acp  (cytosol)
   Genes: AMK58_RS24930 and AMK58_RS03185 and AMK58_RS25545 and AMK58_RS21200 and AMK58_RS15710 and AMK58_RS18315 and AMK58_RS08930 and AMK58_RS09190 and AMK58_RS26320 and AMK58_RS16000 and AMK58_RS27790 and AMK58_RS07405 and AMK58_RS28020 and AMK58_RS15590 and AMK58_RS23685 and AMK58_RS16180 and AMK58_RS22520 and AMK58_RS23835
   KEGG R04964

16. Tetradecanoyl-[acyl-carrier protein]:malonyl-[acyl-carrier-protein] C-acyltransferase (decarboxylating) (rxn05344_c0), EC 2.3.1.179, 2.3.1.180, 2.3.1.41
   Myristoyl-ACP + Malonyl-acyl-carrierprotein- → CO2 + 3-oxohexadecanoyl-acp + ACP  (cytosol)
   Genes: AMK58_RS07415 and AMK58_RS25510 and AMK58_RS18310 and AMK58_RS18380 and AMK58_RS08260
   KEGG R04968

17. (3R)-3-Hydroxypalmitoyl-[acyl-carrier-protein]:NADP+ oxidoreductase (rxn05336_c0), EC 1.1.1.100, 2.3.1.85, 2.3.1.86
   NADP + R-3-hydroxypalmitoyl-acyl-carrierprotein- ⇌ NADPH + 3-oxohexadecanoyl-acp  (cytosol)
   Genes: AMK58_RS24930 and AMK58_RS03185 and AMK58_RS25545 and AMK58_RS21200 and AMK58_RS15710 and AMK58_RS18315 and AMK58_RS08930 and AMK58_RS26320 and AMK58_RS27790 and AMK58_RS16000 and AMK58_RS09190 and AMK58_RS07405 and AMK58_RS15590 and AMK58_RS28020 and AMK58_RS23685 and AMK58_RS16180 and AMK58_RS22520 and AMK58_RS23835
   KEGG R04543

18. Octanoyl-[acyl-carrier protein]:malonyl-[acyl-carrier-protein] C-acyltransferase (decarboxylating) (rxn05343_c0), EC 2.3.1.179, 2.3.1.180, 2.3.1.41
   Octanoyl-ACP + Malonyl-acyl-carrierprotein- → CO2 + 3-oxodecanoyl-acp + ACP  (cytosol)
   Genes: AMK58_RS07415 and AMK58_RS25510 and AMK58_RS18310 and AMK58_RS18380 and AMK58_RS08260
   KEGG R04960

19. (3R)-3-Hydroxydecanoyl-[acyl-carrier-protein]:NADP+ oxidoreductase (rxn05338_c0), EC 1.1.1.100, 2.3.1.85, 2.3.1.86
   NADP + (R)-3-Hydroxydecanoyl-[acyl-carrier protein] ⇌ NADPH + H+ + 3-oxodecanoyl-acp  (cytosol)
   Genes: AMK58_RS25545 and AMK58_RS24930 and AMK58_RS03185 and AMK58_RS21200 and AMK58_RS15710 and AMK58_RS18315 and AMK58_RS08930 and AMK58_RS09190 and AMK58_RS27790 and AMK58_RS16000 and AMK58_RS26320 and AMK58_RS07405 and AMK58_RS28020 and AMK58_RS15590 and AMK58_RS23685 and AMK58_RS16180 and AMK58_RS22520 and AMK58_RS23835
   KEGG R04534

20. biotin-carboxyl-carrier-protein:carbon-dioxide ligase (ADP-forming) (rxn06672_c0), EC 6.3.4.14
   ATP + H2CO3 + Holo-[carboxylase] ⇌ ADP + Phosphate + H+ + Carboxybiotin-carboxyl-carrier protein  (cytosol)
   Genes: AMK58_RS04225 and AMK58_RS04230
   KEGG R04385

21. Dodecanoyl-[acyl-carrier protein]:malonyl-CoA C-acyltransferase(decarboxylating, oxoacyl- and enoyl-reducing) (rxn05324_c0), EC 1.3.1.9, 2.3.1.86
   NADH + 2 H+ + (2E)-Dodecenoyl-[acp] → NAD + Dodecanoyl-ACP  (cytosol)
   Genes: AMK58_RS09670 and AMK58_RS07120
   KEGG R04724

22. Tetradecanoyl-[acyl-carrier protein]:malonyl-CoA C-acyltransferase(decarboxylating, oxoacyl- and enoyl-reducing and thioester-hydrolysing) (rxn05351_c0), EC 1.3.1.10, 2.3.1.85
   NADPH + 2 H+ + (2E)-Tetradecenoyl-[acp] → NADP + Myristoyl-ACP  (cytosol)
   Genes: AMK58_RS00145
   KEGG R04967

23. Decanoyl-[acyl-carrier protein]:malonyl-CoA C-acyltransferase(decarboxylating, oxoacyl- and enoyl-reducing) (rxn05327_c0), EC 1.3.1.9, 2.3.1.86
   NADH + 2 H+ + (2E)-Decenoyl-[acp] → NAD + Decanoyl-ACP  (cytosol)
   Genes: AMK58_RS09670 and AMK58_RS07120
   KEGG R04961

24. Decanoyl-[acyl-carrier protein]:malonyl-CoA C-acyltransferase(decarboxylating, oxoacyl- and enoyl-reducing and thioester-hydrolysing) (rxn05356_c0), EC 1.3.1.10, 2.3.1.85
   NADPH + 2 H+ + (2E)-Decenoyl-[acp] → NADP + Decanoyl-ACP  (cytosol)
   Genes: AMK58_RS00145
   KEGG R04962

25. Butyryl-[acyl-carrier protein]:malonyl-CoA C-acyltransferase(decarboxylating, oxoacyl- and enoyl-reducing) (rxn05322_c0), EC 1.3.1.9, 2.3.1.86
   NADH + 2 H+ + But-2-enoyl-[acyl-carrier protein] → NAD + Butyryl-ACP  (cytosol)
   Genes: AMK58_RS09670 and AMK58_RS07120
   KEGG R04429

26. rxn07579 (rxn07579_c0), EC 1.3.1.-, 1.3.1.9
   NADH + H+ + (2E)-Octadecenoyl-[acp] ⇌ NAD + Stearoyl-[acyl-carrier protein]  (cytosol)
   Genes: AMK58_RS09670 and AMK58_RS07120
   KEGG R07765

27. fatty-acid--CoA ligase (hexadecenoate), peroxisomal (rxn09450_c0)
   ATP + CoA + hexadecenoate → PPi + AMP + Hexadecenoyl-CoA  (cytosol)
   Genes: AMK58_RS09460 and AMK58_RS27315 and AMK58_RS23900 and AMK58_RS18320 and AMK58_RS08155 and AMK58_RS18220 and AMK58_RS15795 and AMK58_RS23200 and AMK58_RS23085 and AMK58_RS20470 and AMK58_RS22210 and AMK58_RS20595

28. Hexanoyl-[acyl-carrier protein]:oxoacyl- and enoyl-reducing and thioester-hydrolysing) (rxn05357_c0), EC 1.3.1.10, 1.3.1.39, 2.3.1.85
   NADPH + H+ + (2E)-Hexenoyl-[acp] → NADP + Hexanoyl-ACP  (cytosol)
   Genes: AMK58_RS00145
   KEGG R04956

29. Octanoyl-[acyl-carrier protein]:malonyl-CoA C-acyltransferase(decarboxylating, oxoacyl- and enoyl-reducing) (rxn05325_c0), EC 1.3.1.9, 2.3.1.86
   NADH + H+ + (2E)-Octenoyl-[acp] → NAD + Octanoyl-ACP  (cytosol)
   Genes: AMK58_RS09670 and AMK58_RS07120
   KEGG R04958

30. Palmitate:CoA ligase (AMP-forming) (rxn00947_c0), EC 6.2.1.3
   ATP + CoA + Palmitate → PPi + AMP + H+ + Palmitoyl-CoA  (cytosol)
   Genes: AMK58_RS09460 and AMK58_RS27315 and AMK58_RS23900 and AMK58_RS23200 and AMK58_RS18320 and AMK58_RS18220 and AMK58_RS15795 and AMK58_RS08155 and AMK58_RS23085 and AMK58_RS20470 and AMK58_RS22210 and AMK58_RS20595
   KEGG R01280

31. Hexadecanoyl-[acyl-carrier protein:malonyl-CoA C-acyltransferase(decarboxylating, oxoacyl- and enoyl-reducing and thioester-hydrolysing) (rxn05354_c0), EC 1.3.1.10, 2.3.1.85
   NADPH + H+ + (2E)-Hexadecenoyl-[acp] → NADP + hexadecanoyl-acp  (cytosol)
   Genes: AMK58_RS00145
   KEGG R04970

32. Dodecanoyl-[acyl-carrier protein]: malonyl-CoA C-acyltransferase(decarboxylating, oxoacyl- and enoyl-reducing and thioester-hydrolysing) (rxn05355_c0), EC 1.3.1.10, 1.3.1.39, 2.3.1.85
   NADPH + 2 H+ + (2E)-Dodecenoyl-[acp] → NADP + Dodecanoyl-ACP  (cytosol)
   Genes: AMK58_RS00145
   KEGG R04725

33. Hexadecanoyl-[acyl-carrier protein]:malonyl-CoA C-acyltransferase(decarboxylating, oxoacyl- and enoyl-reducing) (rxn05328_c0), EC 1.3.1.9, 2.3.1.86
   NADH + H+ + (2E)-Hexadecenoyl-[acp] → NAD + hexadecanoyl-acp  (cytosol)
   Genes: AMK58_RS09670 and AMK58_RS07120
   KEGG R04969

34. Tetradecanoyl-[acyl-carrier protein]:malonyl-CoA C-acyltransferase(decarboxylating, oxoacyl- and enoyl-reducing) (rxn05323_c0), EC 1.3.1.9, 2.3.1.86
   NADH + 2 H+ + (2E)-Tetradecenoyl-[acp] → NAD + Myristoyl-ACP  (cytosol)
   Genes: AMK58_RS09670 and AMK58_RS07120
   KEGG R04966

35. Octanoyl-[acyl-carrier protein]:malonyl-CoA C-acyltransferase(decarboxylating, oxoacyl- and enoyl-reducing and thioester-hydrolysing) (rxn05352_c0), EC 1.3.1.10, 1.3.1.39, 2.3.1.85
   NADPH + H+ + (2E)-Octenoyl-[acp] → NADP + Octanoyl-ACP  (cytosol)
   Genes: AMK58_RS00145
   KEGG R04959

36. Hexanoyl-[acyl-carrier protein]:malonyl-CoA C-acyltransferase(decarboxylating, oxoacyl- and enoyl-reducing) (rxn05326_c0), EC 1.3.1.9, 2.3.1.86
   NADH + H+ + (2E)-Hexenoyl-[acp] → NAD + Hexanoyl-ACP  (cytosol)
   Genes: AMK58_RS09670 and AMK58_RS07120
   KEGG R04955

Genes: AMK58_RS00145, AMK58_RS07415, AMK58_RS25510, AMK58_RS18310, AMK58_RS18380, AMK58_RS08260, AMK58_RS04225, AMK58_RS04230, AMK58_RS09670, AMK58_RS07120, AMK58_RS07400, AMK58_RS24930, AMK58_RS03185, AMK58_RS25545, AMK58_RS21200, AMK58_RS15710, AMK58_RS18315, AMK58_RS08930, AMK58_RS26320, AMK58_RS27790, AMK58_RS16000, AMK58_RS09190, AMK58_RS07405, AMK58_RS15590, AMK58_RS28020, AMK58_RS23685, AMK58_RS16180, AMK58_RS22520, AMK58_RS23835, AMK58_RS09460, AMK58_RS27315, AMK58_RS23900, AMK58_RS18320, AMK58_RS08155, AMK58_RS18220, AMK58_RS15795, AMK58_RS23200, AMK58_RS23085, AMK58_RS20470, AMK58_RS22210, AMK58_RS20595